One subsystem of AGORA2 Salmonella enterica subsp enterica serovar Agona str 48 E 08, a genome-scale metabolic model of Salmonella enterica subsp enterica serovar Agona str 48 E 08, version 2.01: 16 reactions and 21 genes.

1. ATP:2-deoxy-5-hydroxymethylcytidine-5-diphosphate phosphotransferase
   2-Deoxy-5-hydroxymethylcytidine-5-diphosphate + ATP ⇌ 2-Deoxy-5-hydroxymethylcytidine-5-triphosphate + ADP  (cytosol)
   Genes: WP_000963846.1

2. Cytosine Deaminase, EC 3.5.4.1
   cytosine + H2O + H+ → Ammonium + uracil  (cytosol)
   Genes: WP_001180680.1 or SA48_RS17830

3. Pyrimidine-Nucleoside Phosphorylase (Uracil), EC 2.4.2.2, 2.4.2.3
   phosphate + Uridine ⇌ alpha-D-Ribose 1-phosphate + uracil  (cytosol)
   Genes: SA48_RS24935 or WP_001182428.1 or WP_000045169.1

4. dCTP aminohydrolase (dUMP-forming)
   dCTP + 2 H2O → dUMP + Ammonium + Diphosphate  (cytosol)
   Genes: SA48_RS22185 or WP_000553527.1

5. 5-Nucleotidase (dUMP), EC 3.1.3.5, 3.1.3.89
   dUMP + H2O → Deoxyuridine + phosphate  (cytosol)
   Genes: (SA48_RS19560 or SA48_RS09065 or SA48_RS24575) or SA48_RS10400

6. Dihydropyrimidinase (5, 6-Dihydrouracil), EC 3.5.2.2
   5,6-dihydrouracil + H2O → N-carbamoyl-beta-alaninate + H+  (cytosol)
   Genes: SA48_RS18685

7. Dihydropyrimidinase (Dihydrothymine), EC 3.5.2.2
   5,6-dihydrothymine + H2O → 3-Ureidoisobutyrate + H+  (cytosol)
   Genes: SA48_RS18685

8. DUTP Diphosphatase, EC 3.6.1.-, 3.6.1.23, 3.6.1.9
   dUTP + H2O → dUMP + H+ + Diphosphate  (cytosol)
   Genes: (SA48_RS14230 or WP_000976078.1) or (WP_001747665.1 or SA48_RS25995 or WP_001281933.1)

9. 5-Methylcytosine aminohydrolase, EC 3.5.4.1
   5-Methylcytosine + H2O + H+ → Ammonium + Thymine  (cytosol)
   Genes: WP_001180680.1 or SA48_RS17830

10. Thymidine Phosphorylase, EC 2.4.2.2, 2.4.2.4
   phosphate + Thymidine ⇌ 2-Deoxy-D-ribose 1-phosphate + Thymine  (cytosol)
   Genes: SA48_RS19875 or WP_000477840.1

11. 5-Nucleotidase (UMP), EC 3.1.3.5
   H2O + UMP → phosphate + Uridine  (cytosol)
   Genes: SA48_RS19560 or SA48_RS24575 or SA48_RS09065

12. 5-Nucleotidase (dCMP), EC 3.1.3.5, 3.1.3.89
   dCMP + H2O → Deoxycytidine + phosphate  (cytosol)
   Genes: SA48_RS24575 or SA48_RS09065 or SA48_RS19560

13. Deoxycytidine Deaminase, EC 3.5.4.5
   Deoxycytidine + H2O + H+ → Deoxyuridine + Ammonium  (cytosol)
   Genes: (WP_000553527.1 or SA48_RS22185) or SA48_RS09300

14. 5-Nucleotidase (CMP), EC 3.1.3.5, 3.1.3.91
   CMP + H2O → Cytidine + phosphate  (cytosol)
   Genes: SA48_RS19560 or SA48_RS09065 or SA48_RS24575

15. Cytidine Deaminase, EC 3.5.4.5
   Cytidine + H2O + H+ → Ammonium + Uridine  (cytosol)
   Genes: (SA48_RS22185 or WP_000553527.1) or SA48_RS09300

16. 5-Nucleotidase (dTMP), EC 3.1.3.35, 3.1.3.5, 3.1.3.89
   dTMP + H2O → phosphate + Thymidine  (cytosol)
   Genes: SA48_RS24575 or SA48_RS09065 or SA48_RS19560

Genes: WP_000963846.1, WP_001180680.1, SA48_RS17830, SA48_RS22185, WP_000553527.1, SA48_RS09300, SA48_RS18685, SA48_RS14230, WP_000976078.1, WP_001747665.1, SA48_RS25995, WP_001281933.1, SA48_RS19560, SA48_RS09065, SA48_RS24575, SA48_RS10400, SA48_RS24935, WP_001182428.1, WP_000045169.1, SA48_RS19875, WP_000477840.1

Subsystem: Pyrimidine catabolism